One carbon pool by folate - Kosakonia sp. SMBL-WEM22
KEGG pathway kob00670
Organism: Kosakonia sp. SMBL-WEM22 (Prokaryotes > Bacteria > Enterobacteria > Kosakonia)
The steps and any description are KEGG's general ones. This genome's genes are matched to them by orthology.
Class: Metabolism > Metabolism of cofactors and vitamins

## C1-unit interconversion, prokaryotes (module M00140, partly present)
1. Tetrahydrofolate <=> 5,10-Methylenetetrahydrofolate. 5,10-Methylenetetrahydrofolate + Glycine + H2O <=> Tetrahydrofolate + L-Serine (R00945, EC 2.1.2.1). Catalysed by glycine hydroxymethyltransferase: glyA (HF650_17705).
2. 5,10-Methylenetetrahydrofolate <=> 5,10-Methenyltetrahydrofolate. 5,10-Methylenetetrahydrofolate + NADP+ <=> 5,10-Methenyltetrahydrofolate + NADPH (R01220, EC 1.5.1.5). Catalysed by methylenetetrahydrofolate dehydrogenase (NADP+) / methenyltetrahydrofolate cyclohydrolase: folD (HF650_06180).
3. 5,10-Methenyltetrahydrofolate <=> 10-Formyltetrahydrofolate. 5,10-Methenyltetrahydrofolate + H2O <=> 10-Formyltetrahydrofolate + H+ (R01655, EC 3.5.4.9). Catalysed by methylenetetrahydrofolate dehydrogenase (NADP+) / methenyltetrahydrofolate cyclohydrolase: folD.
4. 10-Formyltetrahydrofolate <=> Tetrahydrofolate. Reaction R00943. No gene is listed for this step.

## Further reactions
* 5-Methyltetrahydrofolate <=> Tetrahydrofolate. 5-Methyltetrahydrofolate + L-Homocysteine <=> Tetrahydrofolate + L-Methionine (R00946, EC 2.1.1.13). Catalysed by 5-methyltetrahydrofolate--homocysteine methyltransferase: metH (HF650_22880).
* Tetrahydrofolate <=> 5,10-Methylenetetrahydrofolate. [Protein]-S8-aminomethyldihydrolipoyllysine + Tetrahydrofolate <=> Dihydrolipoylprotein + 5,10-Methylenetetrahydrofolate + Ammonia (R04125, EC 2.1.2.10). Catalysed by glycine cleavage system T protein (aminomethyltransferase): gcvT (HF650_19940).
* 5,10-Methylenetetrahydrofolate <=> Dihydrofolate. dUMP + 5,10-Methylenetetrahydrofolate <=> Dihydrofolate + dTMP (R02101, EC 2.1.1.45). Catalysed by thymidylate synthase: thyA (HF650_19480), HF650_14925.
* Dihydrofolate <=> Tetrahydrofolate. Tetrahydrofolate + NAD+ <=> Dihydrofolate + NADH + H+ (R00936, EC 1.5.1.3). Catalysed by dihydrofolate reductase: folA (HF650_04030).
* Dihydrofolate <=> Tetrahydrofolate. Tetrahydrofolate + NADP+ <=> Dihydrofolate + NADPH + H+ (R00939, EC 1.5.1.3). Catalysed by dihydrofolate reductase: folA.
* 5,10-Methylenetetrahydrofolate => 5-Methyltetrahydrofolate. 5-Methyltetrahydrofolate + NAD+ <=> 5,10-Methylenetetrahydrofolate + NADH + H+ (R07168, EC 1.5.1.54). Catalysed by methylenetetrahydrofolate reductase (NADH): metF (HF650_23685).
* 5,10-Methenyltetrahydrofolate => Folinic acid. Folinic acid <=> 5,10-Methenyltetrahydrofolate + H2O (R02300, EC 2.1.2.10). Catalysed by glycine cleavage system T protein (aminomethyltransferase): gcvT.
* Folinic acid => 5,10-Methenyltetrahydrofolate. ATP + Folinic acid + H+ <=> ADP + Orthophosphate + 5,10-Methenyltetrahydrofolate (R02301, EC 6.3.3.2). Catalysed by 5-formyltetrahydrofolate cyclo-ligase: HF650_19975.
* 5,10-Methenyltetrahydrofolate => Tetrahydrofolate. 5'-Phosphoribosylglycinamide + 5,10-Methenyltetrahydrofolate + H2O <=> 5'-Phosphoribosyl-N-formylglycinamide + Tetrahydrofolate (R04326, EC 2.1.2.2). Catalysed by phosphoribosylglycinamide formyltransferase 1: purN (HF650_17325).
* 10-Formyltetrahydrofolate => Tetrahydrofolate. 10-Formyltetrahydrofolate + H2O <=> Formate + Tetrahydrofolate (R00944, EC 3.5.1.10). Catalysed by formyltetrahydrofolate deformylase: purU (HF650_12385).
* 10-Formyltetrahydrofolate => Tetrahydrofolate. L-Methionyl-tRNA + 10-Formyltetrahydrofolate <=> Tetrahydrofolate + N-Formylmethionyl-tRNA (R03940, EC 2.1.2.9). Catalysed by methionyl-tRNA formyltransferase: fmt (HF650_21615).
* 10-Formyltetrahydrofolate <=> Tetrahydrofolate. 10-Formyltetrahydrofolate + 5'-Phosphoribosylglycinamide <=> Tetrahydrofolate + 5'-Phosphoribosyl-N-formylglycinamide (R04325, EC 2.1.2.2). Catalysed by phosphoribosylglycinamide formyltransferase 1: purN.
* 10-Formyltetrahydrofolate <=> Tetrahydrofolate. 10-Formyltetrahydrofolate + 1-(5'-Phosphoribosyl)-5-amino-4-imidazolecarboxamide <=> Tetrahydrofolate + 1-(5'-Phosphoribosyl)-5-formamido-4-imidazolecarboxamide (R04560, EC 2.1.2.3). Catalysed by phosphoribosylaminoimidazolecarboxamide formyltransferase / IMP cyclohydrolase: purH (HF650_22940).
* Folate => Tetrahydrofolate. Tetrahydrofolate + 2 NAD+ <=> Folate + 2 NADH + 2 H+ (R00937, EC 1.5.1.3). Catalysed by dihydrofolate reductase: folA.
* Folate => Tetrahydrofolate. Tetrahydrofolate + 2 NADP+ <=> Folate + 2 NADPH + 2 H+ (R00940, EC 1.5.1.3). Catalysed by dihydrofolate reductase: folA.
* Folate <=> Dihydrofolate. Dihydrofolate + NAD+ <=> Folate + NADH + H+ (R02235, EC 1.5.1.3). Catalysed by dihydrofolate reductase: folA.
* Folate <=> Dihydrofolate. Dihydrofolate + NADP+ <=> Folate + NADPH + H+ (R02236, EC 1.5.1.3). Catalysed by dihydrofolate reductase: folA.

## Modules complete in this genome
* Tetrahydrofolate biosynthesis, GTP => THF (M00126)
* Betaine biosynthesis, choline => betaine (M00555)
* Glycine cleavage system (M00621)
